Path2Models BMID000000140208: Biosynthesis of type II polyketide products
Organism: Yersinia pseudotuberculosis serotype O:3 (strain YPIII)
1 reaction and 1 gene.
The model assigns no subsystems; reactions are grouped by the KEGG pathway of their KEGG reaction, so a group may be only a fragment of its pathway. Arrows are two-way because the pipeline did not curate directions.

- 2 H(+) + NADH(2-) + flavin mononucleotide <-> FMNH2 + NAD(+) in the intracellular. FMNH2:NAD+ oxidoreductase (EC 1.5.1.-, 1.5.1.29, 1.5.1.39, 1.5.1.41, 1.5.1.42), encoded by YPK_3935.